Organism: Saccharomyces cerevisiae
Category: Metabolite Pathway / Metabolic

Summary
The biosynthesis of cardiolipin (CL) begins in the endoplasmic reticulum. Glycerone phosphate interacts with an NADPH resulting in the release of NADP and glycerol 3-phosphate. Glycerol 3-phosphate reacts with glycerol-3-phosphate O-acyltransferase resulting in the release of 1-acyl-sn-glycerol 3-phosphate (lysophosphatidic acid or LysoPA). The resulting compound reacts with an acyl-CoA via lysophosphatidate acyltransferase, resulting in the release of a phosphatidic acid (PA or 1,2-diacyl-sn-glycerol 3-phosphate). Phosphatidic acid is transported to the mitochondrial outer membrane. Once in, it gets transported into the mitochondrial inner membrane. The phosphatidic acid reacts with cytidine triphosphate through a phosphatidate cytidyltransferase resulting in the release of a CDP-diacylglycerol (CDP-DG). The resulting compound reacts with a glycerol 3-phosphate through a CDP-diacylglycerol-glycerol-3-phosphate 3-phosphatidyltransferase resulting in the release of cytidine monophosphate and phosphatidylglycerophosphate (PGP). PGP reacts with phosphatidylglycerophosphatase GEP4 resulting in the release of phosphatidylglycerol (PG). PG reacts with a CDP-DG through a cardiolipin synthase resulting in the release of CL and cytidine monophosphate. Cardiolipin remodelling begins with the removal of an acyl chain to form 1-monolysocardiolipin (1-MLCL) via the lipase Cld1p. This is followed by the enzyme Taz1p transferring an acyl chain from a phospholipid (e.g. phosphatidylcholine) to reform cardiolipin.

Reactions and transport
1. Hydrogen Ion + Glycerone phosphate + NADPH => NADP + Glycerol 3-phosphate
2. (2E)-Hexadecenoyl-CoA + Glycerol 3-phosphate => Coenzyme A + 1-palmitoylglycerol 3-phosphate; enzyme: Glycerol-3-phosphate O-acyltransferase (GPT2, SCT1)
3. Palmityl-CoA + 1-palmitoylglycerol 3-phosphate => Coenzyme A + PA(14:1(11Z)/15:0); enzyme: oleoyl-CoA: lysophosphatidate acyltransferase (LOA1, ALE1, TGL4, SLC1, TGL5)
4. Transport: PA(14:1(11Z)/15:0) [Mitochondrial Outer Membrane] => PA(14:1(11Z)/15:0) [Inner Membrane]; transporter: Ups1/Mdm35p heterodimer (UPS1, MDM35)
5. Transport: PA(14:1(11Z)/15:0) [Endoplasmic Reticulum] => PA(14:1(11Z)/15:0) [Mitochondrial Outer Membrane]; transporter: ERMES COMPLEX (MMM1, MDM12, MDM10, MDM34)
6. Cytidine triphosphate + Hydrogen Ion + PA(14:1(11Z)/15:0) => CDP-DG(14:1(11Z)/15:0) + Pyrophosphate; enzyme: Phosphatidate cytidylyltransferase (CDS1, TAM41); EC 2.7.7.41
7. CDP-DG(14:1(11Z)/15:0) + Glycerol 3-phosphate => Cytidine monophosphate + PGP(16:0/16:0) + Hydrogen Ion; enzyme: CDP-diacylglycerol--glycerol-3-phosphate 3-phosphatidyltransferase (PGS1); EC 2.7.8.5
8. Water + PGP(16:0/16:0) => PG(16:0/16:0) + Phosphate; enzyme: Phosphatidylglycerophosphatase GEP4, mitochondrial (GEP4); EC 3.1.3.27
9. CDP-DG(16:0/25:1(9Z)) + PG(16:0/16:0) => Cytidine monophosphate + CL(14:1(11Z)/15:0/16:0/25:1(9Z)) + Hydrogen Ion; enzyme: Cardiolipin synthase (CMP-forming) (CRD1); EC 2.7.8.41
10. CL(14:1(11Z)/15:0/16:0/25:1(9Z)) => CL(14:1(11Z)/15:0/16:0/25:1(9Z)) (the change is not specified)
11. CL(14:1(11Z)/15:0/16:0/25:1(9Z)) => 1-MLCL(0:0/16:0/16:0/16:0); enzyme: lipase Cldp1 (CENPK1137D_3078)
12. 1-MLCL(0:0/16:0/16:0/16:0) => 2-MLCL(16:0/16:0/16:0/0:0)
13. 2-MLCL(16:0/16:0/16:0/0:0) => 2-MLCL(16:0/16:0/16:0/0:0) (the change is not specified)
14. 2-MLCL(16:0/16:0/16:0/0:0) => CL(14:1(11Z)/15:0/16:0/25:1(9Z)); enzyme: transacylase Taz1p (CENPK1137D_1833)

Proteins
Glycerol-3-phosphate O-acyltransferase 2 (GPT2, P36148); Glycerol-3-phosphate O-acyltransferase 1 (SCT1, P32784); acyl-CoA:lyso-phospholipid acyltransferase (ALE1, Q08548); Probable 1-acyl-sn-glycerol-3-phosphate acyltransferase (SLC1, P33333); Lipase 4 (TGL4, P36165); Lysophosphatidic acid:oleoyl-CoA acyltransferase 1 (LOA1, Q06508); Lipase 5 (TGL5, Q12043); CDP-diacylglycerol--glycerol-3-phosphate 3-phosphatidyltransferase (PGS1, P25578); Phosphatidate cytidylyltransferase, mitochondrial (TAM41, P53230); Phosphatidylglycerophosphatase GEP4, mitochondrial (GEP4, P38812); Protein UPS1, mitochondrial (UPS1, Q05776); Mitochondrial distribution and morphology protein 34 (MDM34, P53083); Phosphatidate cytidylyltransferase (CDS1, P38221); Mitochondrial distribution and morphology protein 35 (MDM35, O60200); Maintenance of mitochondrial morphology protein 1 (MMM1, P41800); Mitochondrial distribution and morphology protein 10 (MDM10, P18409); Mitochondrial distribution and morphology protein 12 (MDM12, Q92328); Cardiolipin synthase (CMP-forming) (CRD1, Q07560); lipase Cldp1 (CENPK1137D_3078, N1P9W4); transacylase Taz1p (CENPK1137D_1833, N1NWI7)

Metabolites
(2E)-Hexadecenoyl-CoA; 1-MLCL(0:0/16:0/16:0/16:0); 1-palmitoylglycerol 3-phosphate; 2-MLCL(16:0/16:0/16:0/0:0); CDP-DG(14:1(11Z)/15:0); CDP-DG(16:0/25:1(9Z)); CL(14:1(11Z)/15:0/16:0/25:1(9Z)); Coenzyme A; Cytidine monophosphate; Cytidine triphosphate; Glycerol 3-phosphate; Glycerone phosphate; Hydrogen Ion; NADP; NADPH; PA(14:1(11Z)/15:0); PG(16:0/16:0); PGP(16:0/16:0); Palmityl-CoA; Phosphate; Pyrophosphate; Water

References
PMID 8196651, PMID 7961476, PMID 15210723, PMID 7476212, PMID 8789261, PMID 9169874, PMID 11544256, PMID 8196765, PMID 24374639, PMID 7608137, PMID 1332308, PMID 8972579, PMID 8203164

Pathway: Cardiolipin Biosynthesis CL(14:1(11Z)/15:0/16:0/25:1(9Z)) (SMP0008894, PW009752)